Cardiolipin Biosynthesis CL(18:1(11Z)/18:1(11Z)/20:3(5Z,8Z,11Z)/20:3(5Z,8Z,11Z)) (SMP0085072, PW086090)

Organism: Caenorhabditis elegans
Category: Metabolite Pathway / Metabolic

Description:
Cardiolipin (CL) is an important component of the inner mitochondrial membrane where it constitutes about 20% of the total lipid composition. It is essential for the optimal function of numerous enzymes that are involved in mitochondrial energy metabolism (Wikipedia). Cardiolipin biosynthesis occurs mainly in the mitochondria, but there also exists an alternative synthesis route for CDP-diacylglycerol that takes place in the endoplasmic reticulum. This second route may supplement this pathway. All membrane-localized enzymes are coloured dark green in the image. First, dihydroxyacetone phosphate (or glycerone phosphate) from glycolysis is used by the cytosolic enzyme glycerol-3-phosphate dehydrogenase [NAD(+)] to synthesize sn-glycerol 3-phosphate. Second, the mitochondrial outer membrane enzyme glycerol-3-phosphate acyltransferase esterifies an acyl-group to the sn-1 position of sn-glycerol 3-phosphate to form 1-acyl-sn-glycerol 3-phosphate (lysophosphatidic acid or LPA). Third, the enzyme 1-acyl-sn-glycerol-3-phosphate acyltransferase converts LPA into phosphatidic acid (PA or 1,2-diacyl-sn-glycerol 3-phosphate) by esterifying an acyl-group to the sn-2 position of the glycerol backbone. PA is then transferred to the inner mitochondrial membrane to continue cardiolipin synthesis. Fourth, magnesium-dependent phosphatidate cytidylyltransferase catalyzes the conversion of PA into CDP-diacylglycerol. Fifth, CDP-diacylglycerol--glycerol-3-phosphate 3-phosphatidyltransferase synthesizes phosphatidylglycerophosphate (PGP). Sixth, phosphatidylglycerophosphatase and protein-tyrosine phosphatase dephosphorylates PGP to form phosphatidylglycerol (PG). Last, cardiolipin synthase catalyzes the synthesis of cardiolipin by transferring a phosphatidyl group from a second CDP-diacylglycerol to PG.

Proteins:
Probable glycerol-3-phosphate dehydrogenase 2 (gpdh-2, P34517); Probable cardiolipin synthase (CMP-forming) (crls-1, O01916); Uncharacterized protein (F13D11.3, Q19388); CDP-diacylglycerol--glycerol-3-phosphate 3-phosphatidyltransferase (pgs-1, Q9BL79); Phosphatidate cytidylyltransferase (cdgs-1, P53439); Putative 1-acyl-sn-glycerol-3-phosphate acyltransferase acl-1 (acl-1, Q93841); Probable glycerol-3-phosphate acyltransferase, mitochondrial (acl-6, Q22949)

Metabolites:
CDP-DG(18:1(11Z)/18:1(11Z)); CDP-DG(20:3(5Z,8Z,11Z)/20:3(5Z,8Z,11Z)); CL(18:1(11Z)/18:1(11Z)/20:3(5Z,8Z,11Z)/20:3(5Z,8Z,11Z)); Coenzyme A; Cytidine monophosphate; Cytidine triphosphate; Dihydroxyacetone phosphate; Glycerol 3-phosphate; Hydrogen Ion; LPA(18:1(11Z)/0:0); NAD; NADH; PA(18:1(11Z)/18:1(11Z)); PG(18:1(11Z)/18:1(11Z)); PGP(18:1(11Z)/18:1(11Z)); Phosphate; Pyrophosphate; Water; cis-Vaccenoyl-CoA

Steps:
1. NADH + Dihydroxyacetone phosphate + Hydrogen Ion => NAD + Glycerol 3-phosphate; catalysed by Glycerol-3-phosphate dehydrogenase [NAD(+)], cytoplasmic (gpdh-2)
2. Glycerol 3-phosphate + cis-Vaccenoyl-CoA => Coenzyme A + LPA(18:1(11Z)/0:0); catalysed by Probable glycerol-3-phosphate acyltransferase, mitochondrial (acl-6)
3. LPA(18:1(11Z)/0:0) + cis-Vaccenoyl-CoA => Coenzyme A + PA(18:1(11Z)/18:1(11Z)); catalysed by Putative 1-acyl-sn-glycerol-3-phosphate acyltransferase acl-1 (acl-1)
4. Transport: PA(18:1(11Z)/18:1(11Z)) [Mitochondrial Outer Membrane] => PA(18:1(11Z)/18:1(11Z)) [Mitochondrial Inner Membrane]
5. Cytidine triphosphate + PA(18:1(11Z)/18:1(11Z)) => Pyrophosphate + CDP-DG(18:1(11Z)/18:1(11Z)); catalysed by Phosphatidate cytidylyltransferase (cdgs-1); EC 2.7.7.41
6. CDP-DG(18:1(11Z)/18:1(11Z)) + Glycerol 3-phosphate => Cytidine monophosphate + PGP(18:1(11Z)/18:1(11Z)); catalysed by CDP-diacylglycerol--glycerol-3-phosphate 3-phosphatidyltransferase (pgs-1); EC 2.7.8.5
7. Water + PGP(18:1(11Z)/18:1(11Z)) => Phosphate + PG(18:1(11Z)/18:1(11Z)); catalysed by Uncharacterized protein (F13D11.3)
8. CDP-DG(20:3(5Z,8Z,11Z)/20:3(5Z,8Z,11Z)) + PG(18:1(11Z)/18:1(11Z)) => Cytidine monophosphate + CL(18:1(11Z)/18:1(11Z)/20:3(5Z,8Z,11Z)/20:3(5Z,8Z,11Z)); catalysed by Probable cardiolipin synthase (CMP-forming) (crls-1)

Linked pathways:
Glycolysis via Dihydroxyacetone phosphate

References:
PMID 22409430, PMID 28978773, PMID 26121959, PMID 7906398, PMID 9851916, PMID 24449268